One subsystem of AGORA2 Escherichia coli DEC5C, a genome-scale metabolic model of Escherichia coli DEC5C, version 2.01: 9 reactions and 11 genes.

1. Ferrochelatase, Cytosol
   Fe2+ + Protoporphyrin => 2 H+ + Protoheme  (cytosol)
   Genes: BC01_RS03370

2. Heme O synthase, EC 2.5.1.-
   Farnesyl diphosphate + H2O + Protoheme => Heme O + Diphosphate  (cytosol)
   Genes: BC01_RS03135

3. glutamate-1-semialdehyde aminotransferase, EC 5.4.3.8
   L-Glutamate 1-semialdehyde <=> 5-Amino-4-oxopentanoate  (cytosol)
   Genes: BC01_RS01245

4. Porphobilinogen Synthase, EC 4.2.1.24
   2 5-Amino-4-oxopentanoate => 2 H2O + H+ + Porphobilinogen  (cytosol)
   Genes: BC01_RS02815

5. Hydroxymethylbilane Synthase, EC 2.5.1.61, 4.3.1.8
   H2O + 4 Porphobilinogen => Hydroxymethylbilane + 4 Ammonium  (cytosol)
   Genes: BC01_RS23725

6. Uroporphyrinogen-Iii Synthase, EC 4.2.1.75
   Hydroxymethylbilane => H2O + Uroporphyrinogen III  (cytosol)
   Genes: (WP_000026069.1 or BC01_RS23720) or (BC01_RS02530 or WP_001275869.1)

7. Uroporphyrinogen Decarboxylase (Uroporphyrinogen Iii), EC 4.1.1.37
   4 H+ + Uroporphyrinogen III => 4 CO2 + Coproporphyrinogen III  (cytosol)
   Genes: BC01_RS24875

8. Coproporphyrinogen Oxidase (O2 Required), EC 1.3.3.3
   Coproporphyrinogen III + 2 H+ + O2 => 2 CO2 + 2 H2O + Protoporphyrinogen IX  (cytosol)
   Genes: BC01_RS15395

9. uroporphyrinogen decarboxylase (uroporphyrinogen I), EC 4.1.1.37
   UroporphyrinogenI + 4 H+ => 4 CO2 + Coproporphyrinogen I  (cytosol)
   Genes: BC01_RS24875

Genes: BC01_RS15395, BC01_RS03370, BC01_RS01245, BC01_RS03135, BC01_RS23725, BC01_RS02815, WP_000026069.1, BC01_RS23720, BC01_RS02530, WP_001275869.1, BC01_RS24875

Subsystem: Heme synthesis